beta-Alanine metabolism in an organism or community that the file does not name
Subsystem of FNEF8-bin_25_2_model_KBase_model (celawson87/reverseEcology), a genome-scale metabolic model of an organism or community that the file does not name. It holds 5 reactions and 7 genes.
The model file names no subsystems; reactions are grouped by the subsystem or pathway that their identifiers have in BiGG, VMH, KEGG or MetaCyc, so a group may be only a fragment of its pathway.

1. 3-Hydroxypropionyl-CoA hydro-lyase (rxn02181_c0), EC 4.2.1.116, 4.2.1.17
   3-Hydroxypropanoyl-CoA ⇌ H2O + Acrylyl-CoA  (cytosol_0)
   Genes: FNEF8-bin_25_2.CDS.9853 or FNEF8-bin_25_2.CDS.7006 or FNEF8-bin_25_2.CDS.5385

2. beta alanyl CoA ammonia lyase acryloyl CoA forming (rxn02182_c0), EC 4.3.1.6
   beta-Alanyl-CoA ⇌ NH3 + Acrylyl-CoA  (cytosol_0)
   Genes: FNEF8-bin_25_2.CDS.7011

3. L aspartate 1 carboxy lyase beta alanine forming (rxn00346_c0), EC 4.1.1.11, 4.1.1.15
   L-Aspartate + H+ → CO2 + beta-Alanine  (cytosol_0)
   Genes: FNEF8-bin_25_2.CDS.5977

4. 3 aminopropanal NAD oxidoreductase (rxn00653_c0), EC 1.2.1.-, 1.2.1.19, 1.2.1.3
   NADH + 2 H+ + beta-Alanine ⇌ H2O + NAD + 3-Aminopropanal  (cytosol_0)
   Genes: FNEF8-bin_25_2.CDS.8915

5. Pantoate beta alanine ligase AMP forming (rxn01791_c0), EC 6.3.2.1
   ATP + beta-Alanine + Pantoate → PPi + AMP + 2 H+ + PAN  (cytosol_0)
   Genes: FNEF8-bin_25_2.CDS.5978

Genes: FNEF8-bin_25_2.CDS.9853, FNEF8-bin_25_2.CDS.7006, FNEF8-bin_25_2.CDS.5385, FNEF8-bin_25_2.CDS.7011, FNEF8-bin_25_2.CDS.5977, FNEF8-bin_25_2.CDS.8915, FNEF8-bin_25_2.CDS.5978